pyrimidine deoxyribonucleosides salvage in Phocaeicola vulgatus ATCC 8482
Subsystem of Generated by homology with MetaCyc database (JunGeng/Microbiota-D3), a genome-scale metabolic model of Phocaeicola vulgatus ATCC 8482. It holds 3 reactions and 2 genes.

1. 2'-deoxyuridine kinase;2''-deoxyuridine kinase;2'-deoxyuridinee kinase, EC 2.7.1.145, 2.7.1.21
   ATP + 2'-deoxyuridine -> ADP + dUMP + H+  (system)
   Genes: BVU_RS09305
   Rhea 28207; KEGG R02099

2. dTMP synthase;thymidylate synthase;5,10-methylenetetrahydrofolate:dUMP C-methyltransferase, EC 2.1.1.45
   dUMP + (-)CH2H4folate -> DIHYDROFOLATE-GLU-N + dTMP  (system)
   Genes: BVU_RS09885
   Rhea 12105; KEGG R02101

3. thymidine kinase, EC 2.7.1.145, 2.7.1.21
   ATP + thymidine -> ADP + H+ + dTMP  (system)
   Genes: BVU_RS09305
   Rhea 19130; KEGG R01567

Genes: BVU_RS09305, BVU_RS09885